One subsystem of 469616.30 (emmamglass/PATHGENN), a genome-scale metabolic model of Fusobacterium mortiferum ATCC 9817: 25 reactions and 51 genes.
The model file names no subsystems; reactions are grouped by the subsystem or pathway that their identifiers have in BiGG, VMH, KEGG or MetaCyc, so a group may be only a fragment of its pathway.
The model names genes by KEGG entries, such as dsd:GD606_04755. These are probably homologs, not this organism's own genes.

1. 3-PGK, EC 2.7.2.3
   3-Phosphoglycerate + ATP <=> 1,3-Bisphospho-D-glycerate + ADP  (cytosol)
   Genes: dsd:GD606_04755 or fmo:C4N19_02470

2. 3-phosphoglyceraldehyde dehydrogenase, EC 1.2.1.12, 1.2.1.59
   NAD + Phosphate + Glyceraldehyde3-phosphate <=> NADH + H+ + 1,3-Bisphospho-D-glycerate  (cytosol)
   Genes: fmo:C4N19_02475

3. ALCOHOL-DEHYDROG-RXN, EC 1.1.1.1, 1.1.1.71
   Ethanol + NAD <=> Acetaldehyde + NADH + H+  (cytosol)
   Genes: fmo:C4N19_05825 or fmo:C4N19_05355

4. Phosphoglucomutase, EC 5.4.2.2, 5.4.2.5
   Glucose-1-phosphate <=> D-glucose-6-phosphate  (cytosol)
   Genes: fmo:C4N19_07980 or scou:SCORR_v1c07590

5. Glucose-6-Phosphate Isomerase, EC 5.1.3.15, 5.3.1.9
   D-glucose-6-phosphate <=> beta-D-Glucose 6-phosphate  (cytosol)
   Genes: fmo:C4N19_02785

6. Glucokinase, EC 2.7.1.1, 2.7.1.2
   ATP + beta-D-Glucose <=> beta-D-Glucose 6-phosphate + ADP + H+  (cytosol)
   Genes: fmo:C4N19_04710 or dtu:Dtur_1680 or upv:EJN92_03410 or brh:RBRH_01407 or bce:BC0441 or myl:C3E77_01360 or fmo:C4N19_05370 or pto:PTO1216 or fmo:C4N19_01680 or bam:Bamb_0825 or pmo:Pmob_0855 or bip:Bint_1051

7. Salicin 6-phosphate glucohydrolase, EC 3.2.1.86
   Salicin-6P + H2O <=> Saligenin + beta-D-Glucose 6-phosphate  (cytosol)
   Genes: fmo:C4N19_03835

8. Arbutin 6-phosphate glucohydrolase, EC 3.2.1.86
   Arbutin-6P + H2O <=> Quinol + beta-D-Glucose 6-phosphate  (cytosol)
   Genes: fmo:C4N19_03835

9. Glucose-6-Phosphate Isomerase, EC 5.3.1.9
   beta-D-Glucose 6-phosphate <=> D-fructose-6-phosphate  (cytosol)
   Genes: fmo:C4N19_02785

10. Alpha-D-Glucose-1-Phosphate Phosphohydrolase, EC 3.1.3.10
   H2O + Glucose-1-phosphate => Phosphate + ALPHA-D-GLUCOSE  (cytosol)
   Genes: cbe:Cbei_4415

11. ATP:alpha-D-glucose 6-phosphotransferase, EC 2.7.1.1, 2.7.1.2
   ATP + ALPHA-D-GLUCOSE <=> 6-O-phosphonato-alpha-D-glucopyranose + ADP + H+  (cytosol)
   Genes: fmo:C4N19_04710 or dtu:Dtur_1680 or upv:EJN92_03410 or brh:RBRH_01407 or bce:BC0441 or myl:C3E77_01360 or fmo:C4N19_05370 or pto:PTO1216 or fmo:C4N19_01680 or bam:Bamb_0825 or pmo:Pmob_0855 or bip:Bint_1051

12. Protein-N(pai)-phosphohistidine:sugar N(pai)-phosphotransferase, EC 2.7.1.69
   Protein N-pros-phosphohistidine + ALPHA-D-GLUCOSE <=> Protein histidine + 6-O-phosphonato-alpha-D-glucopyranose  (cytosol)
   Genes: fmo:C4N19_12980 or fmo:C4N19_08060 or fmo:C4N19_07465 or fmo:C4N19_03915 or fmo:C4N19_05740 or fmo:C4N19_02515 or fmo:C4N19_06190 or fmo:C4N19_08650

13. Protein-N(pai)-phosphohistidine:sugar N(pai)-phosphotransferase, EC 2.7.1.69
   Salicin + Protein N-pros-phosphohistidine <=> Salicin-6P + Protein histidine  (cytosol)
   Genes: fmo:C4N19_08060

14. Protein-N(pai)-phosphohistidine:sugar N(pai)-phosphotransferase, EC 2.7.1.69
   Ursin + Protein N-pros-phosphohistidine <=> Arbutin-6P + Protein histidine  (cytosol)
   Genes: fmo:C4N19_08060

15. RXN-6182, EC 5.3.1.9
   6-O-phosphonato-alpha-D-glucopyranose <=> 6-O-phosphonato-beta-D-fructofuranose  (cytosol)
   Genes: fmo:C4N19_02785

16. 6-phosphofructokinase, EC 2.7.1.11
   6-O-phosphonato-beta-D-fructofuranose + ATP <=> 1,6-di-O-phosphonato-beta-D-fructofuranose + ADP + H+  (cytosol)
   Genes: fmo:C4N19_05615

17. D-fructose 1,6-diphosphatase, EC 3.1.3.11
   H2O + 1,6-di-O-phosphonato-beta-D-fructofuranose <=> Phosphate + 6-O-phosphonato-beta-D-fructofuranose  (cytosol)
   Genes: fmo:C4N19_08680 or fmo:C4N19_00060

18. 1,6-Diphosphofructose aldolase, EC 4.1.2.13
   1,6-di-O-phosphonato-beta-D-fructofuranose <=> Glycerone-phosphate + Glyceraldehyde3-phosphate  (cytosol)
   Genes: fmo:C4N19_04460 or fmo:C4N19_08125 or fmo:C4N19_11285

19. Triosephosphate Isomerase, EC 5.3.1.1
   Glyceraldehyde3-phosphate <=> Glycerone-phosphate  (cytosol)
   Genes: fmo:C4N19_04575

20. Aldose 1-epimerase, EC 5.1.3.3
   D-Glucose <=> beta-D-Glucose  (cytosol)
   Genes: fmo:C4N19_00540 or synp:Syn7502_02178

21. 2-Phospho-D-glycerate 2,3-phosphomutase, EC 5.4.2.1, 5.4.2.11, 5.4.2.12
   3-Phosphoglycerate <=> 2-Phospho-D-glycerate  (cytosol)
   Genes: fmo:C4N19_04580

22. 14-3-2-protein, EC 4.2.1.11
   2-Phospho-D-glycerate <=> H2O + Phosphoenolpyruvate  (cytosol)
   Genes: fmo:C4N19_01645

23. ATP:pyruvate 2-O-phosphotransferase, EC 2.7.1.40
   ADP + Phosphoenolpyruvate + H+ <=> ATP + Pyruvate  (cytosol)
   Genes: fmo:C4N19_01650

24. pyruvate synthase, EC 1.2.7.-, 1.2.7.1
   CoA + Pyruvate + 2 Oxidizedferredoxin <=> Acetyl-CoA + 2 Reducedferredoxin + CO2 + H+  (cytosol)
   Genes: fmo:C4N19_06790 or fmo:C4N19_06780 or cthi:THC_0009 or fmo:C4N19_11605 or fmo:C4N19_06795 or fmo:C4N19_06785

25. pyruvate dehydrogenase E1 component alpha subunit, EC 1.2.4.1, 2.2.1.6, 4.1.1.1
   Pyruvate + TPP + H+ => CO2 + 2-Hydroxyethyl-ThPP  (cytosol)
   Genes: fmo:C4N19_11230 or fhw:RN87_01990 or rub:GBA63_11955

Genes: fmo:C4N19_06790, fmo:C4N19_06780, cthi:THC_0009, fmo:C4N19_11605, fmo:C4N19_06795, fmo:C4N19_06785, dsd:GD606_04755, fmo:C4N19_02470, fmo:C4N19_05825, fmo:C4N19_05355, fmo:C4N19_05615, fmo:C4N19_07980, scou:SCORR_v1c07590, fmo:C4N19_04710, dtu:Dtur_1680, upv:EJN92_03410, brh:RBRH_01407, bce:BC0441, myl:C3E77_01360, fmo:C4N19_05370, pto:PTO1216, fmo:C4N19_01680, bam:Bamb_0825, pmo:Pmob_0855, bip:Bint_1051, fmo:C4N19_08680, fmo:C4N19_00060, fmo:C4N19_01650, cbe:Cbei_4415, fmo:C4N19_04575, fmo:C4N19_00540, synp:Syn7502_02178, fmo:C4N19_03835, fmo:C4N19_12980, fmo:C4N19_08060, fmo:C4N19_07465, fmo:C4N19_03915, fmo:C4N19_05740, fmo:C4N19_02515, fmo:C4N19_06190, fmo:C4N19_08650, fmo:C4N19_04460, fmo:C4N19_08125, fmo:C4N19_11285, fmo:C4N19_02475, fmo:C4N19_11230, fhw:RN87_01990, rub:GBA63_11955, fmo:C4N19_01645, fmo:C4N19_02785, fmo:C4N19_04580

Subsystem: Glycolysis / Gluconeogenesis